S1SBMLmodel (MolecularBioinformatics/NAD-GSMM): Haem Synthesis
Organism: Homo sapiens
8 reactions and 6 genes.

reaction | equation | compartment | EC | gene rule | PMID
ALASm Succinyl-CoA + Glycine --> 5-Aminolevulinate + CoA + CO2 | Glycine + H + Succinyl-CoA => 5-Aminolevulinate + CO2 + CoA | unknownCompartment2 | 2.3.1.37 | ALAS1 | -
5AOPtm 5-Aminolevulinate transport out of mitochondrion | 5-Aminolevulinate [unknownCompartment2] <=> 5-Aminolevulinate [unknownCompartment1] | several | - | unknown gene | -
HMBS 4 Porphobilinogen + H2O --> Hydroxymethylbilane + 4 Ammonia | H2O + 4 Porphobilinogen => Hydroxymethylbilane + 4 Ammonia | unknownCompartment1 | 2.5.1.61 | HMBS | -
UPPDC1 Uroporphyrinogen III --> Coproporphyrinogen III + 4 CO2 | 4 H + Uroporphyrinogen III => 4 CO2 + Coproporphyrinogen III | unknownCompartment1 | 4.1.1.37 | UROD | -
CPPPGO Coproporphyrinogen III + Oxygen --> Protoporphyrinogen IX + 2 CO2 + 2 H2O | Coproporphyrinogen III + 2 H + Oxygen => 2 CO2 + 2 H2O + Protoporphyrinogen IX | unknownCompartment1 | 1.3.3.3 | CPOX | -
PPPGOmB MitoCore Protoporphyrinogen IX + 3 Oxygen --> Protoporphyrin + 3 Hydrogen peroxide | 3 Oxygen [unknownCompartment2] + 2 Protoporphyrinogen IX [unknownCompartment1] => 6 H2O [unknownCompartment2] + 2 Protoporphyrin [unknownCompartment2] | several | 1.3.3.4 | PPOX | -
FCLTm Protoporphyrin + Fe2+ --> Heme + 2 H+ | Fe2 + Protoporphyrin => 2 H + Heme | unknownCompartment2 | 4.99.1.1 | FECH | -
PHEMEtm Heme transport out of mitochondrion | ATP [unknownCompartment2] + 1.64 Proton Motive Force [unknownCompartment1] + Heme [unknownCompartment2] => ADP [unknownCompartment2] + H [unknownCompartment2] + 1.64 Proton Motive Force [unknownCompartment2] + Heme [unknownCompartment1] + Orthophosphate [unknownCompartment2] | several | - | unknown gene | -